Ascorbate and aldarate metabolism in Bacillus cereus HuB2 9
Subsystem of AGORA2 Bacillus cereus HuB2 9, a genome-scale metabolic model of Bacillus cereus HuB2 9, version 2.01. It holds 5 reactions and 8 genes.

1. galactarate dehydratase, EC 4.2.1.42
   D-Galactarate -> 5-Dehydro-4-deoxy-D-glucarate + Water  (cytosol)
   Genes: IGI_RS14630 or IGI_RS24530 or WP_001024155.1 or WP_000689422.1 or IGI_RS21205

2. 5-Dehydro-4-deoxy-D-glucarate hydro-lyase (decarboxylating), irreversible
   5-Dehydro-4-deoxy-D-glucarate + proton -> 2,5-Dioxopentanoate + Carbon dioxide + Water  (cytosol)
   Genes: WP_000204569.1

3. L-gulono-1,4-lactone oxidase (EC 1.1.3.8)
   L-ascorbate + proton <-> L-xylo-Hexulonolactone  (cytosol)
   Genes: IGI_RS23620

4. L-gulono-1,4-lactone oxidase (EC 1.1.3.8)
   L-gulono-1,4-lactone + O2 -> Hydrogen peroxide + L-xylo-Hexulonolactone  (cytosol)
   Genes: IGI_RS23620

5. L-Gulono-1,4-lactone lactonohydrolase
   L-gulono-1,4-lactone + Water <-> L-gulonate + proton  (cytosol)
   Genes: WP_001254060.1

Genes: WP_000204569.1, IGI_RS14630, IGI_RS24530, WP_001024155.1, WP_000689422.1, IGI_RS21205, IGI_RS23620, WP_001254060.1